MetaCyc:glyoxylate cycle in Arabidopsis thaliana
Subsystem of Model Exported from COBRA Toolbox (emilpaulitz/PCM), a genome-scale metabolic model of Arabidopsis thaliana. It holds 3 reactions and 13 genes.

1. (S)-malate:NAD+ oxidoreductase (R00342), EC 1.1.1.37
   NAD+ + Malate ⇌ NADH + Oxaloacetate + H+, proton  (chloroplast)
   Genes: LOC110879703 or LOC110918197

2. acetyl-CoA:oxaloacetate C-acetyltransferase (thioester-hydrolysing) (R00351), EC 2.3.3.1, 2.3.3.3, 2.3.3.5, 2.3.3.16
   H2O, water + [FA0705] CoA 2:0 [Acetyl coenzyme A] + Oxaloacetate → CoA + H+, proton + Citrate  (chloroplast)
   Genes: lcl_NC_035433.2_prot_XP_021978666.1_2464 or lcl_NC_035448.2_prot_XP_022020363.1_3450

3. citrate hydro-lyase (cis-aconitate-forming) (R01325), EC 4.2.1.3
   Citrate ⇌ H2O, water + cis-Aconitate  (chloroplast)
   Genes: LOC110929171 or LOC110929686 or LOC110938184 or LOC110938185 or lcl_NC_035435.2_prot_XP_022027985.1_2187 or lcl_NC_035435.2_prot_XP_022028555.2_2908 or lcl_NC_035435.2_prot_XP_035844378.1_2907 or lcl_NC_035436.2_prot_XP_022036341.1_4761 or lcl_NC_035436.2_prot_XP_022036342.1_4762